One carbon pool by folate in Faecalitalea cylindroides T2-87
Subsystem of 717960.3 (emmamglass/PATHGENN), a genome-scale metabolic model of Faecalitalea cylindroides T2-87. It holds 11 reactions and 8 genes.
The model file names no subsystems; reactions are grouped by the subsystem or pathway that their identifiers have in BiGG, VMH, KEGG or MetaCyc, so a group may be only a fragment of its pathway.
The model names genes by KEGG entries, such as aarg:Aargi30884_08120. These are probably homologs, not this organism's own genes.

reaction | equation | compartment | EC | gene rule | PMID
5-Formyltetrahydrofolate Cyclo-Ligase | 5-Formyltetrahydrofolate + ATP → 5-10-Methenyltetrahydrofolate + ADP + Phosphate | cytosol | 6.3.3.2 | aarg:Aargi30884_08120 | -
N2-Formyl-N1-(5-phospho-D-ribosyl)glycinamide formyltransferase | N-Formyl-GAR + 2 H+ + Tetrahydrofolate ⇌ H2O + 5-10-Methenyltetrahydrofolate + GAR | cytosol | 2.1.2.2 | euc:EC1_08420 | -
5,10-methylenetetrahydrofolate:NAD+ oxidoreductase | NAD + 5-10-Methylenetetrahydrofolate → 5-10-Methenyltetrahydrofolate + NADH | cytosol | 1.5.1.15 | - | -
10-Formyltetrahydrofolate:L-methionyl-tRNA N-formyltransferase | 10-Formyltetrahydrofolate + L-Methionyl-tRNA ⇌ Tetrahydrofolate + N-Formylmethionyl-tRNA + H+ | cytosol | 2.1.2.9 | fmr:Fuma_05598 or euc:EC1_13060 or erb:A4V01_11870 or eat:EAT1b_2867 | -
5,6,7,8-Tetrahydrofolate:Nadp+ Oxidoreductase | Folate + 2 NADPH + 2 H+ ⇌ 2 NADP + Tetrahydrofolate | cytosol | 1.5.1.3 | fbe:FF125_03260 | -
5,6,7,8-tetrahydrofolate:NADP+ oxidoreductase | NADP + Tetrahydrofolate ⇌ NADPH + H+ + Dihydrofolate | cytosol | 1.5.1.3 | fbe:FF125_03260 | -
Dihydrofolate:NAD+ oxidoreductase | NAD + Dihydrofolate ⇌ NADH + H+ + Folate | cytosol | 1.5.1.3 | fbe:FF125_03260 | -
5,6,7,8-Tetrahydrofolate:NAD+ oxidoreductase | 2 NAD + Tetrahydrofolate ⇌ 2 NADH + 2 H+ + Folate | cytosol | 1.5.1.3 | fbe:FF125_03260 | -
Dihydrofolate:NADP+ oxidoreductase | NADP + Dihydrofolate ⇌ NADPH + H+ + Folate | cytosol | 1.5.1.3 | fbe:FF125_03260 | -
5,6,7,8-Tetrahydrofolate:NAD+ oxidoreductase | NADH + H+ + Dihydrofolate ⇌ NAD + Tetrahydrofolate | cytosol | 1.5.1.3 | fbe:FF125_03260 | -
Formate--Tetrahydrofolate Ligase | ATP + Formate + Tetrahydrofolate ⇌ ADP + Phosphate + 10-Formyltetrahydrofolate | cytosol | 6.3.4.3 | euc:EC1_00670 | -